One subsystem of SRR9220227.asm1 (Gibbons-Lab/2021_microbiome_course_data), a genome-scale metabolic model of an organism or community that the file does not name: 4 reactions and 3 genes.
The model file names no subsystems; reactions are grouped by the subsystem or pathway that their identifiers have in BiGG, VMH, KEGG or MetaCyc, so a group may be only a fragment of its pathway.

1. Dehydrogluconokinase, EC 2.7.1.13
   2-Dehydro-D-gluconate + ATP + 2 H+ → 6-Phospho-2-dehydro-D-gluconate + ADP  (cytosol)
   Genes: k141_439_33

2. Phosphogluconate 2 dehydrogenase, EC 1.1.1.43
   6-Phospho-2-dehydro-D-gluconate + Nicotinamide adenine dinucleotide phosphate - reduced ⇌ 6-Phospho-D-gluconate + 2 H+ + Nicotinamide adenine dinucleotide phosphate  (cytosol)
   Genes: k141_767_6

3. Gluconate 2 dehydrogenase  periplasm
   D-Gluconate [periplasm] + Ubiquinone-8 [cytosol] ⇌ 2-Dehydro-D-gluconate [periplasm] + Ubiquinol-8 [cytosol]

4. PDH2
   Coenzyme A + FMN C17H19N4O9P + H+ + Pyruvate → Acetyl-CoA + CO2 + Reduced FMN  (cytosol)
   Genes: k141_667_10

Subsystem: Glycolysis